One subsystem of KBase model GCF_000284515.1, a genome-scale metabolic model of Halobacillus halophilus DSM 2266: 9 reactions and 12 genes.
The model file names no subsystems; reactions are grouped by the subsystem or pathway that their identifiers have in BiGG, VMH, KEGG or MetaCyc, so a group may be only a fragment of its pathway.

1. Acetyl-L,L-diaminopimelate aminotransferase, EC 2.6.1.-
   2-Oxoglutarate + N-acetyl-LL-2,6-diaminopimelate ⇌ L-Glutamate + L-2-Acetamido-6-oxopimelate  (cytosol)
   Genes: HBHAL_RS08735

2. Acetyl-CoA:L-2,3,4,5-tetrahydrodipicolinate N2-acetyltransferase, EC 2.3.1.89
   H2O + Acetyl-CoA + tetrahydrodipicolinate ⇌ CoA + L-2-Acetamido-6-oxopimelate  (cytosol)
   Genes: HBHAL_RS08805

3. N6-Acetyl-LL-2,6-diaminoheptanedioate amidohydrolase, EC 3.5.1.47
   H2O + N-acetyl-LL-2,6-diaminopimelate ⇌ Acetate + LL-2,6-Diaminopimelate  (cytosol)
   Genes: HBHAL_RS08810 and HBHAL_RS02860 and HBHAL_RS15625

4. LL-2,6-Diaminoheptanedioate 2-epimerase, EC 5.1.1.7
   LL-2,6-Diaminopimelate ⇌ meso-2,6-Diaminopimelate  (cytosol)
   Genes: HBHAL_RS08065

5. UDP-N-acetylmuramoyl-L-alanyl-D-glutamate:(L)-meso-2,6-diaminoheptanedioate gamma-ligase (ADP-forming), EC 6.3.2.13
   ATP + meso-2,6-Diaminopimelate + UDP-N-acetylmuramoyl-L-alanyl-D-glutamate → ADP + Phosphate + H+ + UDP-N-acetylmuramoyl-L-alanyl-D-gamma-glutamyl-meso-2-6-diaminopimelate  (cytosol)
   Genes: HBHAL_RS01165 and HBHAL_RS09190 and HBHAL_RS19225 and HBHAL_RS09750

6. UDP-N-acetylmuramoyl-L-alanyl-D-glutamyl-meso-2,6-diaminoheptanedioate:D-alanyl-D-alanine ligase(ADP-forming), EC 6.3.2.10, 6.3.2.15
   ATP + Ala-Ala + UDP-N-acetylmuramoyl-L-alanyl-D-gamma-glutamyl-meso-2-6-diaminopimelate → ADP + Phosphate + H+ + UDP-N-acetylmuramoyl-L-alanyl-D-glutamyl-6-carboxy-L-lysyl-D-alanyl- D-alanine  (cytosol)

7. meso-2,6-diaminoheptanedioate carboxy-lyase (L-lysine-forming), EC 4.1.1.20
   H+ + meso-2,6-Diaminopimelate → CO2 + L-Lysine  (cytosol)
   Genes: HBHAL_RS11435 and HBHAL_RS18755

8. rxn03012, EC 3.5.99.-
   L-2-Amino-6-oxopimelate → H2O + H+ + tetrahydrodipicolinate  (cytosol)

9. 2,3,4,5-Tetrahydrodipicolinate:NADP+ oxidoreductase, EC 1.3.1.26
   NADPH + H+ + Dihydrodipicolinate → NADP + tetrahydrodipicolinate  (cytosol)

Subsystem: Lysine biosynthesis